AGORA2 Eubacterium siraeum DSM 15702: Glycine, serine, alanine, and threonine metabolism
Organism: Eubacterium siraeum DSM 15702
12 reactions and 10 genes.

1. L-2-amino-3-oxobutanoate decarboxylation (spontaneous), EC 1.1.1.381
   L-2-amino-3-oxobutanoic acid + H+ => ammonioacetone + CO2  (cytosol)

2. aspartate kinase, irreversible
   L-aspartate + ATP => 4-Phospho-L-aspartate + ADP  (cytosol)
   Genes: 428128.7.1945.peg

3. aspartate-semialdehyde dehydrogenase, EC 1.2.1.11
   L-Aspartate 4-semialdehyde + NADP+ + phosphate <=> 4-Phospho-L-aspartate + H+ + NADPH  (cytosol)
   Genes: 428128.7.1763_2.peg

4. homoserine dehydrogenase (NADH), EC 1.1.1.3
   L-homoserine + NAD+ <=> L-Aspartate 4-semialdehyde + H+ + NADH  (cytosol)
   Genes: 428128.7.1264.peg

5. homoserine dehydrogenase (NADPH), EC 1.1.1.3
   L-homoserine + NADP+ <=> L-Aspartate 4-semialdehyde + H+ + NADPH  (cytosol)
   Genes: 428128.7.1264.peg

6. homoserine kinase, EC 2.7.1.39
   ATP + L-homoserine => ADP + H+ + O-phosphonato-L-homoserine(2-)  (cytosol)
   Genes: 428128.7.peg.354 or 428128.7.peg.650

7. Threonine Synthase, EC 4.2.3.1
   H2O + O-phosphonato-L-homoserine(2-) => phosphate + L-threonine  (cytosol)
   Genes: 428128.7.1737.peg

8. L-Threonine Deaminase, EC 4.3.1.19
   L-threonine => 2-Oxobutanoate + Ammonium  (cytosol)
   Genes: 428128.7.904_1.peg

9. 3-Phospho-D-glycerateNAD+ 2-oxidoreductase, EC 1.1.1.95
   3-Phospho-D-glycerate + NAD+ <=> 3-phosphonatooxypyruvate(3-) + H+ + NADH  (cytosol)
   Genes: 428128.7.1269.peg

10. Phosphoserine Transaminase, EC 2.6.1.52
   3-phosphonatooxypyruvate(3-) + L-glutamate => 2-Oxoglutarate + O-Phospho-L-serine  (cytosol)
   Genes: 428128.7.1268_2.peg

11. Phosphoserine Phosphatase (L-Serine), EC 3.1.3.3
   H2O + O-Phospho-L-serine => phosphate + L-serine  (cytosol)

12. Glycine Hydroxymethyltransferase, Reversible, EC 2.1.2.1
   L-serine + 5,6,7,8-Tetrahydrofolate <=> Glycine + H2O + 5,10-Methylenetetrahydrofolate  (cytosol)
   Genes: 428128.7.466.peg

Genes: 428128.7.1763_2.peg, 428128.7.1945.peg, 428128.7.466.peg, 428128.7.1264.peg, 428128.7.peg.354, 428128.7.peg.650, 428128.7.1269.peg, 428128.7.1268_2.peg, 428128.7.904_1.peg, 428128.7.1737.peg